Isoquinoline alkaloid biosynthesis in Methanocaldococcus jannaschii (strain ATCC 43067 / DSM 2661 / JAL-1 / JCM 10045 / NBRC 100440)
Subsystem of Path2Models BMID000000140493, a genome-scale metabolic model of Methanocaldococcus jannaschii (strain ATCC 43067 / DSM 2661 / JAL-1 / JCM 10045 / NBRC 100440). It holds 4 reactions and 4 genes.
The model assigns no subsystems; reactions are grouped by the KEGG pathway of their KEGG reaction, so a group may be only a fragment of its pathway. Arrows are two-way because the pipeline did not curate directions.

- H(+) + L-dopa zwitterion ⇌ CO(2) + dopamine in the intracellular. 3,4-Dihydroxy-L-phenylalanine carboxy-lyase (EC 4.1.1.25, 4.1.1.28), encoded by mfnA. KEGG R02080.
- H(+) + L-tyrosine zwitterion ⇌ CO(2) + tyramine in the intracellular. L-tyrosine carboxy-lyase (tyramine-forming) (EC 4.1.1.25, 4.1.1.28), encoded by mfnA. KEGG R00736.
- 2-oxoglutarate + L-tyrosine zwitterion ⇌ 3-(4-hydroxyphenyl)pyruvate + L-glutamate in the intracellular. L-tyrosine:2-oxoglutarate aminotransferase (EC 2.6.1.1, 2.6.1.5, 2.6.1.57, 2.6.1.9), encoded by MJ_RS00005 or mfnC or hisC. KEGG R00734.
- H(+) + H2O + dioxygen + L-tyrosine zwitterion ⇌ H(+) + NH4(+) + 3-(4-hydroxyphenyl)pyruvate + hydrogen peroxide in the intracellular. L-Tyrosine:oxygen oxidoreductase (deaminating) (EC 1.4.3.2), encoded by MJ_RS00005 or mfnC or hisC. KEGG R00729.